A KEGG organism pathway
Organism: Agathobacter rectalis DSM 17629 (Prokaryotes > Bacteria > Clostridia > Agathobacter)
Derived from the reference map by orthology, which does not show that the pathway is active here.

[Reactions]
  Digalactosylceramide => Galactosylceramide. Digalactosylceramide + H2O <=> Galactosylceramide + D-Galactose (R04019, EC 3.2.1.22). Catalysed by alpha-galactosidase: EUR_01350.
  Lactosylceramide => Glucosylceramide. Lactosylceramide + H2O <=> Glucosylceramide + D-Galactose (R03355, EC 3.2.1.23). Catalysed by beta-galactosidase: EUR_16880, EUR_16870, EUR_23330, EUR_16730.
  alpha-D-Galactosyl-(1->4)-beta-D-galactosyl-(1->4)-beta-D-glucosyl-(1<->1)-ceramide => Lactosylceramide. alpha-D-Galactosyl-(1->4)-beta-D-galactosyl-(1->4)-beta-D-glucosyl-(1<->1)-ceramide + H2O <=> D-Galactose + Lactosylceramide (R03618, EC 3.2.1.22). Catalysed by alpha-galactosidase: EUR_01350.

Name of this pathway: Sphingolipid metabolism - Agathobacter rectalis DSM 17629
KEGG pathway ert00600
Class: Metabolism > Lipid metabolism
